AGORA2 Salmonella enterica subsp enterica serovar Enteritidis str 543463 42 20: Glutathione metabolism
Organism: Salmonella enterica subsp enterica serovar Enteritidis str 543463 42 20
8 reactions and 12 genes.

1. (5-Glutamyl)-peptide:amino-acid 5-glutamyltransferase, EC 2.3.2.2
   L-3-Cyanoalanine + L-glutamate + H+ <=> gamma-Glutamyl-beta-cyanoalanine + H2O  (cytosol)
   Genes: SEEE4220_RS32705

2. (5-Glutamyl)-peptide:amino-acid 5-glutamyltransferase, EC 2.3.2.2
   L-3-Cyanoalanine + L-glutamate + 2 H+ => gamma-Glutamyl-3-aminopropiononitrile + CO2 + H2O  (cytosol)
   Genes: SEEE4220_RS32705

3. Alanyl Aminopeptidase (Cys-Gly), EC 3.4.11.1, 3.4.11.2, 3.4.11.23, 3.4.13.-, 3.4.13.18
   L-cysteinylglycine + H2O => L-cysteine + Glycine  (cytosol)
   Genes: SEEE4220_RS46545 or SEEE4220_RS30635 or SEEE4220_RS28585 or SEEE4220_RS36750 or SEEE4220_RS41170 or SEEE4220_RS42390 or (SEEE4220_RS41170 or SEEE4220_RS31895)

4. Gamma-Glutamylcysteine Synthetase, EC 6.3.2.2
   ATP + L-cysteine + L-glutamate => ADP + gamma-L-Glutamyl-L-cysteine + H+ + phosphate  (cytosol)
   Genes: SEEE4220_RS40585

5. Glutathione Synthetase, EC 6.3.2.3
   ATP + gamma-L-Glutamyl-L-cysteine + Glycine => ADP + Reduced glutathione + H+ + phosphate  (cytosol)
   Genes: SEEE4220_RS28165

6. Glutathione Peroxidase, EC 1.11.1.9
   2 Reduced glutathione + Hydrogen peroxide => Oxidized glutathione + 2 H2O  (cytosol)
   Genes: SEEE4220_RS36205

7. glutathione disulfide reductase, EC 1.8.1.7
   2 Reduced glutathione + NADP+ <=> Oxidized glutathione + H+ + NADPH  (cytosol)
   Genes: SEEE4220_RS32930

8. Gamma-glutamyltransferase, EC 2.3.2.2
   L-cysteinylglycine + L-glutamate => Reduced glutathione + H2O  (cytosol)
   Genes: SEEE4220_RS32705

Genes: SEEE4220_RS32705, SEEE4220_RS46545, SEEE4220_RS30635, SEEE4220_RS28585, SEEE4220_RS36750, SEEE4220_RS41170, SEEE4220_RS42390, SEEE4220_RS31895, SEEE4220_RS40585, SEEE4220_RS36205, SEEE4220_RS32930, SEEE4220_RS28165